Vitamin B6 metabolism in Burkholderia pseudomallei BPC006
Subsystem of Path2Models BMID000000142601, a genome-scale metabolic model of Burkholderia pseudomallei BPC006. It holds 15 reactions and 7 genes.
The model assigns no subsystems; reactions are grouped by the KEGG pathway of their KEGG reaction, so a group may be only a fragment of its pathway. Arrows are two-way because the pipeline did not curate directions.

1. Pyridoxamine-5'-phosphate:oxygen oxidoreductase (deaminating), EC 1.4.3.5
   H2O + pyridoxamine 5'-phosphate(1-) + dioxygen <-> NH4(+) + pyridoxal 5'-phosphate + hydrogen peroxide  (intracellular)
   Genes: BPC006_I0893
   KEGG R00277

2. Pyridoxamine:oxygen oxidoreductase (deaminating), EC 1.4.3.5
   H2O + dioxygen + pyridoxaminium(1+) <-> NH4(+) + hydrogen peroxide + pyridoxal  (intracellular)
   Genes: BPC006_I0893
   KEGG R01710

3. ATP:pyridoxal 5'-phosphotransferase, EC 2.7.1.35
   H(+) + pyridoxal 5'-phosphate + ADP <-> ATP + pyridoxal  (intracellular)
   Genes: BPC006_I2840
   KEGG R00174

4. Pyridoxine:oxygen oxidoreductase (deaminating), EC 1.1.3.12, 1.4.3.5
   dioxygen + pyridoxine <-> hydrogen peroxide + pyridoxal  (intracellular)
   Genes: BPC006_I0893
   KEGG R01711

5. Pyridoxine:NADP+ 4-oxidoreductase, EC 1.1.1.65
   H(+) + pyridoxal + NADPH <-> pyridoxine + NADP(+)  (intracellular)
   Genes: BPC006_I0893
   KEGG R01708

6. ATP:pyridoxine 5'-phosphotransferase, EC 2.7.1.-, 2.7.1.35
   H(+) + pyridoxine 5'-phosphate(2-) + ADP <-> ATP + pyridoxine  (intracellular)
   Genes: BPC006_I2840
   KEGG R01909

7. pyridoxine-5'-phosphate phosphohydrolase, EC 3.1.3.74
   H2O + pyridoxine 5'-phosphate(2-) <-> pyridoxine + phosphate  (intracellular)
   Genes: BPC006_I2840
   KEGG R01911

8. pyridoxal-5'-phosphate phosphohydrolase, EC 3.1.3.74
   pyridoxal + phosphate <-> pyridoxal 5'-phosphate + H2O  (intracellular)
   Genes: BPC006_I2840
   KEGG R00173

9. Pyridoxine 5-phosphate:oxygen oxidoreductase, EC 1.4.3.5
   dioxygen + pyridoxine 5'-phosphate(2-) <-> pyridoxal 5'-phosphate + hydrogen peroxide  (intracellular)
   Genes: BPC006_I0893
   KEGG R00278

10. ATP:pyridoxal 5'-phosphotransferase, EC 2.7.1.35
   H(+) + pyridoxamine 5'-phosphate(1-) + ADP <-> ATP + pyridoxaminium(1+)  (intracellular)
   Genes: BPC006_I2840
   KEGG R02493

11. pyridoxamine-5'-phosphate phosphohydrolase, EC 3.1.3.74
   H2O + pyridoxamine 5'-phosphate(1-) <-> pyridoxaminium(1+) + phosphate  (intracellular)
   Genes: BPC006_I2840
   KEGG R02494

12. NAD-dependent threonine 4-phosphate dehydrogenase, EC 1.1.1.262
   2 H(+) + NADH(2-) + (2S)-2-amino-3-oxo-4-(phosphonatooxy)butanoate <-> 4-(phosphonooxy)-L-threonine + NAD(+)  (intracellular)
   Genes: BPC006_I0694
   KEGG R05681

13. O-Phospho-4-hydroxy-L-threonine phospho-lyase (adding water), EC 4.2.3.1
   H2O + 4-(phosphonooxy)-L-threonine <-> 4-hydroxy-L-threonine + phosphate  (intracellular)
   Genes: BPC006_I2311
   KEGG R05086

14. O-Phospho-4-hydroxy-L-threonine:2-oxoglutarate aminotransferase, EC 2.6.1.52
   2-oxoglutarate + 4-(phosphonooxy)-L-threonine <-> (R)-3-hydroxy-2-oxo-4-(phosphonatoooxy)butanoate + L-glutamate  (intracellular)
   Genes: BPC006_I2610 or BPC006_I2987
   KEGG R05085

15. pyridoxine 5'-phosphate synthase, EC 2.6.99.2
   H(+) + 2 H2O + pyridoxine 5'-phosphate(2-) + phosphate <-> 3-ammonio-2-oxopropyl phosphate(1-) + 1-deoxy-D-xylulose 5-phosphate(2-)  (intracellular)
   Genes: BPC006_I2875
   KEGG R05838